One subsystem of 1432_or_mb1_mdr_rdr_dp_mb2_lib_bz_fix (JorgeAEP/JorgeEspejel_MasterThesis), a genome-scale metabolic model of an organism or community that the file does not name: 8 reactions and 7 genes.
The model file names no subsystems; reactions are grouped by the subsystem or pathway that their identifiers have in BiGG, VMH, KEGG or MetaCyc, so a group may be only a fragment of its pathway.

1. Acetolactate decarboxylase, EC 4.1.1.5
   (S)-2-Acetolactate + H+ -> R Acetoin + CO2  (cytosol)
   Genes: KOCFGI_05272

2. Acetate CoA ligase AMP-forming
   Acetate + ATP -> Acetyl adenylate + Diphosphate  (cytosol)
   Genes: KOCFGI_02912

3. Acetyl adenylate CoA ligase AMP-forming
   Coenzyme A + Acetyl adenylate <-> Acetyl-CoA + AMP  (cytosol)
   Genes: KOCFGI_02912

4. Arabino-3-hexulose-6-P Isomerase
   D-Fructose 6-phosphate -> Arabino-3-hexulose-6-P  (cytosol)
   Genes: KOCFGI_04755

5. Ribulose-5-P Synthetase
   Arabino-3-hexulose-6-P -> Formaldehyde + D-Ribulose 5-phosphate  (cytosol)
   Genes: KOCFGI_04756

6. Aldose 1-epimerase, EC 5.1.3.3
   Alpha D-glucose <-> D-Glucose  (cytosol)
   Genes: KOCFGI_03040

7. Salicylate NADH oxygen oxidoreductase 1-hydroxylating
   2 H+ + Nicotinamide adenine dinucleotide - reduced + O2 + Salicylate -> CO2 + H2O + Nicotinamide adenine dinucleotide + Catechol  (cytosol)
   Genes: KOCFGI_01713

8. Catechol oxygen 2 3-oxidoreductasedecyclizing
   Catechol + O2 -> 2-Hydroxymuconate semialdehyde  (cytosol)
   Genes: KOCFGI_00433

Genes: KOCFGI_02912, KOCFGI_05272, KOCFGI_04755, KOCFGI_00433, KOCFGI_03040, KOCFGI_04756, KOCFGI_01713

Subsystem: Carbohydrate Metabolism